Fatty acid biosynthesis in Dechloromonas aromatica RCB
Subsystem of Dechloromonas_aromatica_RCB_SEED_model (elenagasl/regolith-fertilization-models), a genome-scale metabolic model of Dechloromonas aromatica RCB. It holds 20 reactions and 13 genes.
The model file names no subsystems; reactions are grouped by the subsystem or pathway that their identifiers have in BiGG, VMH, KEGG or MetaCyc, so a group may be only a fragment of its pathway.

1. Dodecanoyl acyl carrier protein malonyl CoA C acyltransferasedecarboxylating oxoacyl and enoyl reducing (rxn05324_c0), EC 1.3.1.9, 2.3.1.86
   NADH + 2 H+ + (2E)-Dodecenoyl-[acp] → NAD + Dodecanoyl-ACP  (cytosol_0)
   Genes: fig|159087.6.peg.977 or fig|159087.6.peg.1921

2. dodecanoyl acyl carrier protein malonyl acyl carrier protein C acyltransferase decarboxylating (rxn05345_c0), EC 2.3.1.179, 2.3.1.180, 2.3.1.41
   Dodecanoyl-ACP + Malonyl-acyl-carrierprotein- → CO2 + 3-oxotetradecanoyl-acp + ACP  (cytosol_0)
   Genes: fig|159087.6.peg.2004 and (fig|159087.6.peg.1173 or fig|159087.6.peg.2371 or fig|159087.6.peg.2008)

3. Acyl carrier protein acetyltransferase (rxn05458_c0)
   CoA + H+ + hexadecanoyl-acp ⇌ Palmitoyl-CoA + ACP  (cytosol_0)
   Genes: fig|159087.6.peg.2005 or fig|159087.6.peg.4000

4. Malonyl CoA acyl carrier protein S malonyltransferase (rxn05465_c0), EC 2.3.1.39, 2.3.1.85, 2.3.1.86
   H+ + Malonyl-CoA + ACP ⇌ CoA + Malonyl-acyl-carrierprotein-  (cytosol_0)
   Genes: fig|159087.6.peg.4000 or fig|159087.6.peg.2005

5. butyryl acyl carrier protein malonyl acyl carrier protein C acyltransferase decarboxylating (rxn05346_c0), EC 2.3.1.179, 2.3.1.180, 2.3.1.41
   Butyryl-ACP + Malonyl-acyl-carrierprotein- → CO2 + 3-Oxohexanoyl-[acp] + ACP  (cytosol_0)
   Genes: (fig|159087.6.peg.2008 or fig|159087.6.peg.2371 or fig|159087.6.peg.1173) and fig|159087.6.peg.2004

6. acetyl-CoA:[acyl-carrier-protein] S-acetyltransferase (rxn05349_c0), EC 2.3.1.179, 2.3.1.180, 2.3.1.38
   Acetyl-CoA + ACP ⇌ CoA + Acetyl-ACP  (cytosol_0)
   Genes: fig|159087.6.peg.2004 and (fig|159087.6.peg.2371 or fig|159087.6.peg.2008 or fig|159087.6.peg.1173)

7. Acyl acyl carrier protein malonyl acyl carrier protein C acyltransferase decarboxylating (rxn05347_c0), EC 2.3.1.179, 2.3.1.180, 2.3.1.41
   Malonyl-acyl-carrierprotein- + Acetyl-ACP → CO2 + Acetoacetyl-ACP + ACP  (cytosol_0)
   Genes: fig|159087.6.peg.2004 and (fig|159087.6.peg.1173 or fig|159087.6.peg.2371 or fig|159087.6.peg.2008)

8. hexanoyl acyl carrier protein malonyl acyl carrier protein C acyltransferase decarboxylating (rxn05350_c0), EC 2.3.1.179, 2.3.1.180, 2.3.1.41
   H+ + Hexanoyl-ACP + Malonyl-acyl-carrierprotein- → CO2 + 3-oxooctanoyl-acp + ACP  (cytosol_0)
   Genes: (fig|159087.6.peg.2371 or fig|159087.6.peg.2008 or fig|159087.6.peg.1173) and fig|159087.6.peg.2004

9. Decanoyl acyl carrier protein malonyl acyl carrier protein C acyltransferase decarboxylating (rxn05348_c0), EC 2.3.1.179, 2.3.1.180, 2.3.1.41
   Decanoyl-ACP + Malonyl-acyl-carrierprotein- → CO2 + 3-oxododecanoyl-acp + ACP  (cytosol_0)
   Genes: (fig|159087.6.peg.1173 or fig|159087.6.peg.2008 or fig|159087.6.peg.2371) and fig|159087.6.peg.2004

10. Tetradecanoyl acyl carrier protein malonyl acyl carrier protein C acyltransferase decarboxylating (rxn05344_c0), EC 2.3.1.179, 2.3.1.180, 2.3.1.41
   Myristoyl-ACP + Malonyl-acyl-carrierprotein- → CO2 + 3-oxohexadecanoyl-acp + ACP  (cytosol_0)
   Genes: (fig|159087.6.peg.1173 or fig|159087.6.peg.2371 or fig|159087.6.peg.2008) and fig|159087.6.peg.2004

11. Octanoyl acyl carrier protein malonyl acyl carrier protein C acyltransferase decarboxylating (rxn05343_c0), EC 2.3.1.179, 2.3.1.180, 2.3.1.41
   Octanoyl-ACP + Malonyl-acyl-carrierprotein- → CO2 + 3-oxodecanoyl-acp + ACP  (cytosol_0)
   Genes: (fig|159087.6.peg.2008 or fig|159087.6.peg.2371 or fig|159087.6.peg.1173) and fig|159087.6.peg.2004

12. Decanoyl acyl carrier protein malonyl CoA C acyltransferasedecarboxylating oxoacyl and enoyl reducing (rxn05327_c0), EC 1.3.1.9, 2.3.1.86
   NADH + 2 H+ + (2E)-Decenoyl-[acp] → NAD + Decanoyl-ACP  (cytosol_0)
   Genes: fig|159087.6.peg.977 or fig|159087.6.peg.1921

13. Butyryl acyl carrier protein malonyl CoA C acyltransferasedecarboxylating oxoacyl and enoyl reducing (rxn05322_c0), EC 1.3.1.9, 2.3.1.86
   NADH + 2 H+ + But-2-enoyl-[acyl-carrier protein] → NAD + Butyryl-ACP  (cytosol_0)
   Genes: fig|159087.6.peg.977 or fig|159087.6.peg.1921

14. rxn07579 (rxn07579_c0), EC 1.3.1.-, 1.3.1.9
   NADH + H+ + (2E)-Octadecenoyl-[acp] ⇌ NAD + Stearoyl-[acyl-carrier protein]  (cytosol_0)
   Genes: fig|159087.6.peg.977 or fig|159087.6.peg.1921

15. Octanoyl acyl carrier protein malonyl CoA C acyltransferasedecarboxylating oxoacyl and enoyl reducing (rxn05325_c0), EC 1.3.1.9, 2.3.1.86
   NADH + H+ + (2E)-Octenoyl-[acp] → NAD + Octanoyl-ACP  (cytosol_0)
   Genes: fig|159087.6.peg.977 or fig|159087.6.peg.1921

16. Palmitate:CoA ligase (AMP-forming) (rxn00947_c0), EC 6.2.1.3
   ATP + CoA + Palmitate → PPi + AMP + H+ + Palmitoyl-CoA  (cytosol_0)
   Genes: fig|159087.6.peg.1535 or fig|159087.6.peg.2352 or fig|159087.6.peg.257 or fig|159087.6.peg.2348 or fig|159087.6.peg.2427

17. Hexadecanoyl acyl carrier protein malonyl CoA C acyltransferasedecarboxylating oxoacyl and enoyl reducing (rxn05328_c0), EC 1.3.1.9, 2.3.1.86
   NADH + H+ + (2E)-Hexadecenoyl-[acp] → NAD + hexadecanoyl-acp  (cytosol_0)
   Genes: fig|159087.6.peg.1921 or fig|159087.6.peg.977

18. Tetradecanoyl acyl carrier protein malonyl CoA C acyltransferasedecarboxylating oxoacyl and enoyl reducing (rxn05323_c0), EC 1.3.1.9, 2.3.1.86
   NAD + Myristoyl-ACP ⇌ NADH + 2 H+ + (2E)-Tetradecenoyl-[acp]  (cytosol_0)
   Genes: fig|159087.6.peg.1921 or fig|159087.6.peg.977

19. (3R)-3-Hydroxypalmitoyl-[acyl-carrier-protein] hydro-lyase (rxn05335_c0), EC 2.3.1.85, 2.3.1.86, 4.2.1.59
   (2E)-Tetradecenoyl-[acp] + H2O → HMA  (cytosol_0)
   Genes: unknown gene

20. Hexanoyl acyl carrier protein malonyl CoA C acyltransferasedecarboxylating oxoacyl and enoyl reducing (rxn05326_c0), EC 1.3.1.9, 2.3.1.86
   NADH + H+ + (2E)-Hexenoyl-[acp] → NAD + Hexanoyl-ACP  (cytosol_0)
   Genes: fig|159087.6.peg.1921 or fig|159087.6.peg.977

Genes: fig|159087.6.peg.2008, fig|159087.6.peg.2371, fig|159087.6.peg.1173, fig|159087.6.peg.2004, fig|159087.6.peg.977, fig|159087.6.peg.1921, fig|159087.6.peg.2005, fig|159087.6.peg.4000, fig|159087.6.peg.1535, fig|159087.6.peg.2352, fig|159087.6.peg.257, fig|159087.6.peg.2348, fig|159087.6.peg.2427